Core_model_1_0_0_alpha (Subasree514/Flux_Simulations): L-lysine degradation XI
Organism: an organism or community that the file does not name
3 reactions.

- CO-A + 2K-ADIPATE + NAD -> CARBON-DIOXIDE + GLUTARYL-COA + NADH in the mitochondrion. 2-KETO-ADIPATE-DEHYDROG-RXN:NIL, no gene assigned.
- H2O + Allysine + NAD -> 2 H+ + NADH + L-2-aminoadipate in the cytoplasm. ALLYSINE-DEHYDROG-RXN:NIL (EC 1.2.1.31), no gene assigned.
- 2-KETOGLUTARATE + L-2-aminoadipate -> L-Glutamate + 2K-ADIPATE in the cytoplasm. 2-AMINOADIPATE-AMINOTRANSFERASE-RXN:2-aminoadipate aminotransferase (EC 2.6.1.39), no gene assigned.